One subsystem of SRR9274822.asm1 (Gibbons-Lab/2021_microbiome_course_data), a genome-scale metabolic model of an organism or community that the file does not name: 7 reactions and 3 genes.
The model file names no subsystems; reactions are grouped by the subsystem or pathway that their identifiers have in BiGG, VMH, KEGG or MetaCyc, so a group may be only a fragment of its pathway.

1. Transport by Glut-5 Transporter into Extracellular Space
   D-Glucarate [extracellular space] <=> D-Glucarate [cytosol]

2. Glycerate kinase
   ATP + (R)-Glycerate => 3-Phospho-D-glycerate + ADP + H+  (cytosol)
   Genes: k141_30_95

3. Glycerophosphodiester phosphodiesterase (Glycerophosphocholine)
   Sn-Glycero-3-phosphocholine + H2O => Choline + Glycerol 3-phosphate + H+  (extracellular space)
   Genes: k141_4_8

4. Glycerophosphodiester phosphodiesterase (Glycerophosphoethanolamine)
   Glycerophosphoglycerol + H2O => Glycerol 3-phosphate + Glycerol + H+  (extracellular space)
   Genes: k141_4_8

5. Glycerophosphodiester phosphodiesterase (Glycerophosphoserine)
   Glycerophosphoserine + H2O => Glycerol 3-phosphate + H+ + L-Serine  (extracellular space)
   Genes: k141_4_8

6. Glycerophosphodiester phosphodiesterase (Glycerophosphoglycerol)
   Glycerophosphoglycerol [extracellular space] + H2O [cytosol] => Glycerol 3-phosphate [cytosol] + Glycerol [cytosol] + H+ [cytosol]
   Genes: k141_4_8

7. NAD diphosphatase, peroxisomal
   H2O + NAD+ <=> AMP + NMN + 2 H+  (cytosol)
   Genes: k141_61_155

Subsystem: Lipid Metabolism